eciML1515-isozyme (HanhanXioyoge/ECOMAP): Reactions with no subsystem (part 5 of 5)
Organism: Escherichia coli str. K-12 substr. MG1655
851 reactions and 360 genes.

681. Phosphatidylglycerol phosphate phosphatase (n-C14:0)
   H2O + Phosphatidylglycerophosphate (ditetradecanoyl, n-C14:0) + 0.224745 prot_pool -> Phosphatidylglycerol (ditetradecanoyl, n-C14:0) + Phosphate  (cytosol)
   Genes: pgpA [b0418]

682. Phosphatidylglycerol phosphate phosphatase (n-C14:0)
   H2O + Phosphatidylglycerophosphate (ditetradecanoyl, n-C14:0) + 0.406662 prot_pool -> Phosphatidylglycerol (ditetradecanoyl, n-C14:0) + Phosphate  (cytosol)
   Genes: pgpB [b1278]

683. Phosphatidylglycerol phosphate phosphatase (n-C14:1)
   H2O + Phosphatidylglycerophosphate (ditetradec-7-enoyl, n-C14:1) + 0.224745 prot_pool -> Phosphatidylglycerol (ditetradec-7-enoyl, n-C14:1) + Phosphate  (cytosol)
   Genes: pgpA [b0418]

684. Phosphatidylglycerol phosphate phosphatase (n-C14:1)
   H2O + Phosphatidylglycerophosphate (ditetradec-7-enoyl, n-C14:1) + 0.341424 prot_pool -> Phosphatidylglycerol (ditetradec-7-enoyl, n-C14:1) + Phosphate  (cytosol)
   Genes: pgpB [b1278]

685. Phosphatidylglycerol phosphate phosphatase (n-C16:0), EC 3.1.3.27
   H2O + Phosphatidylglycerophosphate (dihexadecanoyl, n-C16:0) + 0.224745 prot_pool -> Phosphatidylglycerol (dihexadecanoyl, n-C16:0) + Phosphate  (cytosol)
   Genes: pgpA [b0418]

686. Phosphatidylglycerol phosphate phosphatase (n-C16:0), EC 3.1.3.27
   H2O + Phosphatidylglycerophosphate (dihexadecanoyl, n-C16:0) + 0.335891 prot_pool -> Phosphatidylglycerol (dihexadecanoyl, n-C16:0) + Phosphate  (cytosol)
   Genes: pgpB [b1278]

687. Phosphatidylglycerol phosphate phosphatase (n-C16:1), EC 3.1.3.27
   H2O + Phosphatidylglycerophosphate (dihexadec-9-enoyl, n-C16:1) + 0.224745 prot_pool -> Phosphatidylglycerol (dihexadec-9-enoyl, n-C16:1) + Phosphate  (cytosol)
   Genes: pgpA [b0418]

688. Phosphatidylglycerol phosphate phosphatase (n-C16:1), EC 3.1.3.27
   H2O + Phosphatidylglycerophosphate (dihexadec-9-enoyl, n-C16:1) + 0.335891 prot_pool -> Phosphatidylglycerol (dihexadec-9-enoyl, n-C16:1) + Phosphate  (cytosol)
   Genes: pgpB [b1278]

689. Phosphatidylglycerol phosphate phosphatase (n-C18:0), EC 3.1.3.27
   H2O + Phosphatidylglycerophosphate (dioctadecanoyl, n-C18:0) + 0.224745 prot_pool -> Phosphatidylglycerol (dioctadecanoyl, n-C18:0) + Phosphate  (cytosol)
   Genes: pgpA [b0418]

690. Phosphatidylglycerol phosphate phosphatase (n-C18:0), EC 3.1.3.27
   H2O + Phosphatidylglycerophosphate (dioctadecanoyl, n-C18:0) + 0.335891 prot_pool -> Phosphatidylglycerol (dioctadecanoyl, n-C18:0) + Phosphate  (cytosol)
   Genes: pgpB [b1278]

691. Phosphatidylglycerol phosphate phosphatase (n-C18:1), EC 3.1.3.27
   H2O + Phosphatidylglycerophosphate (dioctadec-11-enoyl, n-C18:1) + 0.335891 prot_pool -> Phosphatidylglycerol (dioctadec-11-enoyl, n-C18:1) + Phosphate  (cytosol)
   Genes: pgpB [b1278]

692. Phosphatidylglycerol phosphate phosphatase (n-C18:1), EC 3.1.3.27
   H2O + Phosphatidylglycerophosphate (dioctadec-11-enoyl, n-C18:1) + 0.224745 prot_pool -> Phosphatidylglycerol (dioctadec-11-enoyl, n-C18:1) + Phosphate  (cytosol)
   Genes: pgpA [b0418]

693. Pyrimidine phosphatase, EC 3.1.3.104, 3.1.3.-
   5-Amino-6-(5'-phosphoribitylamino)uracil + H2O + 2.99563 prot_pool -> 4-(1-D-Ribitylamino)-5-aminouracil + Phosphate  (cytosol)
   Genes: ybjI [b0844]

694. Pyrimidine phosphatase, EC 3.1.3.104, 3.1.3.-
   5-Amino-6-(5'-phosphoribitylamino)uracil + H2O + 2.69067 prot_pool -> 4-(1-D-Ribitylamino)-5-aminouracil + Phosphate  (cytosol)
   Genes: yigB [b3812]

695. Inorganic triphosphatase, EC 3.6.1.25
   H2O + Inorganic triphosphate + 0.00204416 prot_pool -> H+ + Phosphate + Diphosphate  (cytosol)
   Genes: ppx [b2502]

696. Inorganic triphosphatase, EC 3.6.1.25
   H2O + Inorganic triphosphate + 0.000945851 prot_pool -> H+ + Phosphate + Diphosphate  (cytosol)
   Genes: umpG [b2744]

697. Inorganic diphosphatase, EC 3.6.1.1
   H2O + Diphosphate + 0.0191595 prot_pool -> H+ + 2 Phosphate  (cytosol)
   Genes: umpG [b2744]

698. Inorganic diphosphatase, EC 3.6.1.1
   H2O + Diphosphate + 0.0414074 prot_pool -> H+ + 2 Phosphate  (cytosol)
   Genes: ppx [b2502]

699. Inorganic diphosphatase, EC 3.6.1.1
   H2O + Diphosphate + 0.0140342 prot_pool -> H+ + 2 Phosphate  (cytosol)
   Genes: ppa [b4226]

700. Pyruvate kinase, EC 2.7.1.40
   ADP + H+ + Phosphoenolpyruvate + 0.00445251 prot_pool -> ATP + Pyruvate  (cytosol)
   Genes: pykA [b1854]

701. Pyruvate kinase, EC 2.7.1.40
   ADP + H+ + Phosphoenolpyruvate + 0.00439806 prot_pool -> ATP + Pyruvate  (cytosol)
   Genes: pykF [b1676]

702. L-serine deaminase, EC 4.3.1.15, 4.3.1.19, 4.3.1.17
   L-Serine + 0.0247763 prot_pool -> Ammonium + Pyruvate  (cytosol)
   Genes: tdcG [b4471]

703. L-serine deaminase, EC 4.3.1.15, 4.3.1.19, 4.3.1.17
   L-Serine + 0.0249729 prot_pool -> Ammonium + Pyruvate  (cytosol)
   Genes: sdaA [b1814]

704. L-serine deaminase, EC 4.3.1.15, 4.3.1.19, 4.3.1.17
   L-Serine + 0.0248943 prot_pool -> Ammonium + Pyruvate  (cytosol)
   Genes: sdaB [b2797]

705. L-serine deaminase, EC 4.3.1.15, 4.3.1.19, 4.3.1.17
   L-Serine + 0.333163 prot_pool -> Ammonium + Pyruvate  (cytosol)
   Genes: tnaA [b3708]

706. L-serine deaminase, EC 4.3.1.15, 4.3.1.19, 4.3.1.17
   L-Serine + 0.00692126 prot_pool -> Ammonium + Pyruvate  (cytosol)
   Genes: tdcB [b3117]

707. S-Formylglutathione hydralase, EC 3.1.2.12
   S-Formylglutathione + H2O + 3.36963 prot_pool -> Formate + Reduced glutathione + H+  (cytosol)
   Genes: yeiG [b2154]

708. 2-hydroxyethyldisulfide reductase
   2-hydroxyethyldisulfide + 2 Reduced glutathione + 0.845818 prot_pool -> Oxidized glutathione + 2 Mercaptoethanol  (cytosol)
   Genes: yghU [b2989]

709. 2-hydroxyethyldisulfide reductase
   2-hydroxyethyldisulfide + 2 Reduced glutathione + 0.347431 prot_pool -> Oxidized glutathione + 2 Mercaptoethanol  (cytosol)
   Genes: yfcG [b2302]

710. Glutaredoxin reductase, EC 1.8.4.2
   Glutaredoxin (oxidized) + 2 Reduced glutathione + 0.000169097 prot_pool -> Glutaredoxin (reduced) + Oxidized glutathione  (cytosol)
   Genes: grxB [b1064]

711. Phosphoadenylyl-sulfate reductase (glutaredoxin), EC 1.8.4.8
   Glutaredoxin (reduced) + 3'-Phosphoadenylyl sulfate + 30.7736 prot_pool -> Glutaredoxin (oxidized) + 2 H+ + Adenosine 3',5'-bisphosphate + Sulfite  (cytosol)
   Genes: grxC [b3610] and cysH [b2762]

712. Glutaredoxin reductase, EC 1.8.4.2
   Glutaredoxin (oxidized) + 2 Reduced glutathione + 0.0139454 prot_pool -> Glutaredoxin (reduced) + Oxidized glutathione  (cytosol)
   Genes: grxC [b3610]

713. Phosphoadenylyl-sulfate reductase (glutaredoxin), EC 1.8.4.8
   Glutaredoxin (reduced) + 3'-Phosphoadenylyl sulfate + 31.228 prot_pool -> Glutaredoxin (oxidized) + 2 H+ + Adenosine 3',5'-bisphosphate + Sulfite  (cytosol)
   Genes: grxA [b0849] and cysH [b2762]

714. Glutaredoxin reductase, EC 1.8.4.2
   Glutaredoxin (oxidized) + 2 Reduced glutathione + 0.000178875 prot_pool -> Glutaredoxin (reduced) + Oxidized glutathione  (cytosol)
   Genes: grxD [b1654]

715. Phosphoadenylyl-sulfate reductase (glutaredoxin), EC 1.8.4.8
   Glutaredoxin (reduced) + 3'-Phosphoadenylyl sulfate + 43.3881 prot_pool -> Glutaredoxin (oxidized) + 2 H+ + Adenosine 3',5'-bisphosphate + Sulfite  (cytosol)
   Genes: grxB [b1064] and cysH [b2762]

716. Glutaredoxin reductase, EC 1.8.4.2
   Glutaredoxin (oxidized) + 2 Reduced glutathione + 0.0233937 prot_pool -> Glutaredoxin (reduced) + Oxidized glutathione  (cytosol)
   Genes: grxA [b0849]

717. Phosphoadenylyl-sulfate reductase (glutaredoxin), EC 1.8.4.8
   Glutaredoxin (reduced) + 3'-Phosphoadenylyl sulfate + 33.8765 prot_pool -> Glutaredoxin (oxidized) + 2 H+ + Adenosine 3',5'-bisphosphate + Sulfite  (cytosol)
   Genes: grxD [b1654] and cysH [b2762]

718. Ribonucleoside-diphosphate reductase (ADP) (glutaredoxin)
   ADP + Glutaredoxin (reduced) + 3.04203 prot_pool -> DADP + Glutaredoxin (oxidized) + H2O  (cytosol)
   Genes: nrdE [b2675] and nrdF [b2676] and grxB [b1064]

719. Ribonucleoside-diphosphate reductase (ADP) (glutaredoxin)
   ADP + Glutaredoxin (reduced) + 2.71445 prot_pool -> DADP + Glutaredoxin (oxidized) + H2O  (cytosol)
   Genes: nrdE [b2675] and nrdF [b2676] and grxC [b3610]

720. Ribonucleoside-diphosphate reductase (ADP) (glutaredoxin)
   ADP + Glutaredoxin (reduced) + 2.72625 prot_pool -> DADP + Glutaredoxin (oxidized) + H2O  (cytosol)
   Genes: grxA [b0849] and nrdE [b2675] and nrdF [b2676]

721. Ribonucleoside-diphosphate reductase (ADP) (glutaredoxin)
   ADP + Glutaredoxin (reduced) + 2.79503 prot_pool -> DADP + Glutaredoxin (oxidized) + H2O  (cytosol)
   Genes: nrdE [b2675] and nrdF [b2676] and grxD [b1654]

722. Ribonucleoside-diphosphate reductase (GDP) (glutaredoxin)
   GDP + Glutaredoxin (reduced) + 2.72625 prot_pool -> DGDP + Glutaredoxin (oxidized) + H2O  (cytosol)
   Genes: grxA [b0849] and nrdE [b2675] and nrdF [b2676]

723. Ribonucleoside-diphosphate reductase (GDP) (glutaredoxin)
   GDP + Glutaredoxin (reduced) + 3.04203 prot_pool -> DGDP + Glutaredoxin (oxidized) + H2O  (cytosol)
   Genes: nrdE [b2675] and nrdF [b2676] and grxB [b1064]

724. Ribonucleoside-diphosphate reductase (GDP) (glutaredoxin)
   GDP + Glutaredoxin (reduced) + 2.79503 prot_pool -> DGDP + Glutaredoxin (oxidized) + H2O  (cytosol)
   Genes: nrdE [b2675] and nrdF [b2676] and grxD [b1654]

725. Ribonucleoside-diphosphate reductase (GDP) (glutaredoxin)
   GDP + Glutaredoxin (reduced) + 2.71445 prot_pool -> DGDP + Glutaredoxin (oxidized) + H2O  (cytosol)
   Genes: nrdE [b2675] and nrdF [b2676] and grxC [b3610]

726. Ribonucleoside-diphosphate reductase (CDP) (glutaredoxin)
   CDP + Glutaredoxin (reduced) + 2.72625 prot_pool -> DCDP + Glutaredoxin (oxidized) + H2O  (cytosol)
   Genes: grxA [b0849] and nrdE [b2675] and nrdF [b2676]

727. Ribonucleoside-diphosphate reductase (CDP) (glutaredoxin)
   CDP + Glutaredoxin (reduced) + 2.71445 prot_pool -> DCDP + Glutaredoxin (oxidized) + H2O  (cytosol)
   Genes: nrdE [b2675] and nrdF [b2676] and grxC [b3610]

728. Ribonucleoside-diphosphate reductase (CDP) (glutaredoxin)
   CDP + Glutaredoxin (reduced) + 3.04203 prot_pool -> DCDP + Glutaredoxin (oxidized) + H2O  (cytosol)
   Genes: nrdE [b2675] and nrdF [b2676] and grxB [b1064]

729. Ribonucleoside-diphosphate reductase (CDP) (glutaredoxin)
   CDP + Glutaredoxin (reduced) + 2.79503 prot_pool -> DCDP + Glutaredoxin (oxidized) + H2O  (cytosol)
   Genes: nrdE [b2675] and nrdF [b2676] and grxD [b1654]

730. Ribonucleoside-diphosphate reductase (UDP) (glutaredoxin)
   Glutaredoxin (reduced) + UDP + 2.72625 prot_pool -> DUDP + Glutaredoxin (oxidized) + H2O  (cytosol)
   Genes: grxA [b0849] and nrdE [b2675] and nrdF [b2676]

731. Ribonucleoside-diphosphate reductase (UDP) (glutaredoxin)
   Glutaredoxin (reduced) + UDP + 2.71445 prot_pool -> DUDP + Glutaredoxin (oxidized) + H2O  (cytosol)
   Genes: nrdE [b2675] and nrdF [b2676] and grxC [b3610]

732. Ribonucleoside-diphosphate reductase (UDP) (glutaredoxin)
   Glutaredoxin (reduced) + UDP + 2.79503 prot_pool -> DUDP + Glutaredoxin (oxidized) + H2O  (cytosol)
   Genes: nrdE [b2675] and nrdF [b2676] and grxD [b1654]

733. Ribonucleoside-diphosphate reductase (UDP) (glutaredoxin)
   Glutaredoxin (reduced) + UDP + 3.04203 prot_pool -> DUDP + Glutaredoxin (oxidized) + H2O  (cytosol)
   Genes: nrdE [b2675] and nrdF [b2676] and grxB [b1064]

734. S-Formylglutathione hydralase, EC 3.1.2.12
   S-Formylglutathione + H2O + 0.306277 prot_pool -> Formate + Reduced glutathione + H+  (cytosol)
   Genes: frmB [b0355]

735. Superoxide dismutase, EC 1.15.1.1
   2 H+ + 2 Superoxide anion + 6.41583e-05 prot_pool -> Hydrogen peroxide + O2  (cytosol)
   Genes: sodA [b3908]

736. Superoxide dismutase, EC 1.15.1.1
   2 H+ + 2 Superoxide anion + 5.90722e-05 prot_pool -> Hydrogen peroxide + O2  (cytosol)
   Genes: sodB [b1656]

737. Tellurite methyltransferase
   S-Adenosyl-L-methionine + Tellurite + 1.71844 prot_pool -> S-Adenosyl-L-homocysteine + Methanetelluronate  (cytosol)
   Genes: tehB [b1430]

738. L-allo-Threonine Aldolase
   L-Allo-threonine + 0.0196688 prot_pool -> Acetaldehyde + Glycine  (cytosol)
   Genes: glyA [b2551]

739. L-allo-Threonine Aldolase
   L-Allo-threonine + 1.12389 prot_pool -> Acetaldehyde + Glycine  (cytosol)
   Genes: ltaE [b0870]

740. Threonine aldolase, EC 4.1.2.5, 4.1.2.48
   L-Threonine + 0.0196688 prot_pool -> Acetaldehyde + Glycine  (cytosol)
   Genes: glyA [b2551]

741. Threonine aldolase, EC 4.1.2.5, 4.1.2.48
   L-Threonine + 1.12389 prot_pool -> Acetaldehyde + Glycine  (cytosol)
   Genes: ltaE [b0870]

742. L-threonine dehydrogenase, EC 1.1.1.103
   NAD+ + L-Threonine + 0.0187496 prot_pool -> L-2-Amino-3-oxobutanoate + H+ + NADH  (cytosol)
   Genes: tdh [b3616]

743. L-threonine dehydrogenase, EC 1.1.1.103
   NAD+ + L-Threonine + 0.0203165 prot_pool -> L-2-Amino-3-oxobutanoate + H+ + NADH  (cytosol)
   Genes: yiaY [b3589]

744. L-threonine deaminase, EC 4.3.1.19
   L-Threonine + 0.0110394 prot_pool -> 2-Oxobutanoate + Ammonium  (cytosol)
   Genes: ilvA [b3772]

745. 2-Oxobutanoate formate lyase, EC 2.3.1.54
   2-Oxobutanoate + CoA + 2.77441 prot_pool -> Formate + Propanoyl-CoA  (cytosol)
   Genes: pflA [b0902] and pflB [b0903] and grcA [b2579]

746. 2-Oxobutanoate formate lyase, EC 2.3.1.54
   2-Oxobutanoate + CoA + 2.46443 prot_pool -> Formate + Propanoyl-CoA  (cytosol)
   Genes: pflA [b0902] and pflB [b0903]

747. 2-Oxobutanoate formate lyase, EC 2.3.1.54
   2-Oxobutanoate + CoA + 2.67821 prot_pool -> Formate + Propanoyl-CoA  (cytosol)
   Genes: pflA [b0902] and tdcE [b3114]

748. L-threonine deaminase, EC 4.3.1.19
   L-Threonine + 0.00692126 prot_pool -> 2-Oxobutanoate + Ammonium  (cytosol)
   Genes: tdcB [b3117]

749. Undecaprenyl-diphosphatase
   H2O + Undecaprenyl diphosphate + 0.691327 prot_pool -> H+ + Phosphate + Undecaprenyl phosphate  (cytosol)
   Genes: ybjG [b0841]

750. Undecaprenyl-diphosphatase
   H2O + Undecaprenyl diphosphate + 0.89571 prot_pool -> H+ + Phosphate + Undecaprenyl phosphate  (cytosol)
   Genes: pgpB [b1278]

751. Undecaprenyl-diphosphatase
   H2O + Undecaprenyl diphosphate + 0.918488 prot_pool -> H+ + Phosphate + Undecaprenyl phosphate  (cytosol)
   Genes: bacA [b3057]

752. UMP kinase (reversible), EC 2.7.4.4, 2.7.4.22, 2.7.4.14
   ADP + UDP + 0.00527207 prot_pool -> ATP + UMP  (cytosol)
   Genes: cmk [b0910]

753. UMP kinase (reversible), EC 2.7.4.4, 2.7.4.22, 2.7.4.14
   ADP + UDP + 0.00553284 prot_pool -> ATP + UMP  (cytosol)
   Genes: pyrH [b0171]

754. L-xylulokinase, EC 2.7.1.53
   ATP + L-Xylulose + 1.33139 prot_pool -> ADP + H+ + L-Xylulose 5-phosphate  (cytosol)
   Genes: araB [b0063]

755. L-xylulokinase, EC 2.7.1.53
   ATP + L-Xylulose + 0.93432 prot_pool -> ADP + H+ + L-Xylulose 5-phosphate  (cytosol)
   Genes: lyxK [b3580]

756. Xylulokinase, EC 2.7.1.17
   ATP + D-Xylulose + 0.00257109 prot_pool -> ADP + H+ + D-Xylulose 5-phosphate  (cytosol)
   Genes: araB [b0063]

757. Xylulokinase, EC 2.7.1.17
   ATP + D-Xylulose + 0.0573181 prot_pool -> ADP + H+ + D-Xylulose 5-phosphate  (cytosol)
   Genes: xylB [b3564]

758. 5-keto-D-gluconate 5-reductase
   D-Gluconate + NAD+ + 313.31 prot_pool -> 5-Dehydro-D-gluconate + H+ + NADH  (cytosol)
   Genes: kduD [b2842]

759. 5-keto-D-gluconate 5-reductase (reversible)
   5-Dehydro-D-gluconate + H+ + NADH + 313.31 prot_pool -> D-Gluconate + NAD+  (cytosol)
   Genes: kduD [b2842]

760. 5-keto-D-gluconate 5-reductase
   D-Gluconate + NAD+ + 0.0208811 prot_pool -> 5-Dehydro-D-gluconate + H+ + NADH  (cytosol)
   Genes: idnO [b4266]

761. 5-keto-D-gluconate 5-reductase (reversible)
   5-Dehydro-D-gluconate + H+ + NADH + 0.0208811 prot_pool -> D-Gluconate + NAD+  (cytosol)
   Genes: idnO [b4266]

762. Gluconokinase, EC 2.7.1.12
   ATP + D-Gluconate + 0.571433 prot_pool -> 6-Phospho-D-gluconate + ADP + H+  (cytosol)
   Genes: gntK [b3437]

763. Phosphogluconate phosphatase
   6-Phospho-D-gluconate + H2O + 2.82674 prot_pool -> D-Gluconate + Phosphate  (cytosol)
   Genes: yieH [b3715]

764. Gluconokinase, EC 2.7.1.12
   ATP + D-Gluconate + 0.614152 prot_pool -> 6-Phospho-D-gluconate + ADP + H+  (cytosol)
   Genes: idnK [b4268]

765. Phosphogluconate phosphatase
   6-Phospho-D-gluconate + H2O + 5.55686 prot_pool -> D-Gluconate + Phosphate  (cytosol)
   Genes: yqaB [b2690]

766. Aconitase (half-reaction A, Citrate hydro-lyase), EC 4.2.1.3
   Citrate + 4.90031 prot_pool -> Cis-Aconitate + H2O  (cytosol)
   Genes: acnB [b0118]

767. Aconitase (half-reaction A, Citrate hydro-lyase) (reversible), EC 4.2.1.3
   Cis-Aconitate + H2O + 4.99455 prot_pool -> Citrate  (cytosol)
   Genes: acnB [b0118]

768. Aconitase (half-reaction A, Citrate hydro-lyase), EC 4.2.1.3
   Citrate + 5.11934 prot_pool -> Cis-Aconitate + H2O  (cytosol)
   Genes: acnA [b1276]

769. Aconitase (half-reaction A, Citrate hydro-lyase) (reversible), EC 4.2.1.3
   Cis-Aconitate + H2O + 5.21779 prot_pool -> Citrate  (cytosol)
   Genes: acnA [b1276]

770. Aconitase (half-reaction B, Isocitrate hydro-lyase), EC 4.2.1.3
   Cis-Aconitate + H2O + 4.99455 prot_pool -> Isocitrate  (cytosol)
   Genes: acnB [b0118]

771. Aconitase (half-reaction B, Isocitrate hydro-lyase) (reversible), EC 4.2.1.3
   Isocitrate + 23.6106 prot_pool -> Cis-Aconitate + H2O  (cytosol)
   Genes: acnB [b0118]

772. Aconitase (half-reaction B, Isocitrate hydro-lyase), EC 4.2.1.3
   Cis-Aconitate + H2O + 5.21779 prot_pool -> Isocitrate  (cytosol)
   Genes: acnA [b1276]

773. Aconitase (half-reaction B, Isocitrate hydro-lyase) (reversible), EC 4.2.1.3
   Isocitrate + 24.6659 prot_pool -> Cis-Aconitate + H2O  (cytosol)
   Genes: acnA [b1276]

774. Dimethyl sulfoxide reductase (Menaquinol 8)
   Dimethyl sulfoxide + Menaquinol 8 + 2.37303 prot_pool -> Dimethyl sulfide + H2O + Menaquinone 8  (cytosol)
   Genes: ynfG [b1589] and ynfH [b1590] and ynfF [b1588] and ynfE [b1587]

775. L-Lactate dehydrogenase (menaquinone), EC 1.1.2.3
   L-Lactate + Menaquinone 8 + 0.0612339 prot_pool -> Menaquinol 8 + Pyruvate  (cytosol)
   Genes: ykgE [b0306] and ykgG [b0308] and ykgF [b0307]

776. Dimethyl sulfoxide reductase (Menaquinol 8)
   Dimethyl sulfoxide + Menaquinol 8 + 0.0851619 prot_pool -> Dimethyl sulfide + H2O + Menaquinone 8  (cytosol)
   Genes: dmsB [b0895] and dmsC [b0896] and dmsA [b0894]

777. L-Lactate dehydrogenase (menaquinone), EC 1.1.2.3
   L-Lactate + Menaquinone 8 + 0.0250928 prot_pool -> Menaquinol 8 + Pyruvate  (cytosol)
   Genes: lldD [b3605]

778. Trimethylamine N-oxide reductase (menaquinol 8)
   H+ + Menaquinol 8 + Trimethylamine N-oxide + 0.0332719 prot_pool -> H2O + Menaquinone 8 + Trimethylamine  (cytosol)
   Genes: dmsB [b0895] and dmsC [b0896] and dmsA [b0894]

779. NADH dehydrogenase (menaquinone-8 & 0 protons)
   H+ + Menaquinone 8 + NADH + 424.364 prot_pool -> Menaquinol 8 + NAD+  (cytosol)
   Genes: ndh [b1109]

780. Trimethylamine N-oxide reductase (menaquinol 8)
   H+ + Menaquinol 8 + Trimethylamine N-oxide + 0.0104917 prot_pool -> H2O + Menaquinone 8 + Trimethylamine  (cytosol)
   Genes: ynfG [b1589] and ynfH [b1590] and ynfF [b1588] and ynfE [b1587]

781. NADH dehydrogenase (menaquinone-8 & 0 protons)
   H+ + Menaquinone 8 + NADH + 0.0838153 prot_pool -> Menaquinol 8 + NAD+  (cytosol)
   Genes: yieF [b3713]

782. NADH dehydrogenase (menaquinone-8 & 0 protons)
   H+ + Menaquinone 8 + NADH + 0.0151426 prot_pool -> Menaquinol 8 + NAD+  (cytosol)
   Genes: kefF [b0046]

783. NADH dehydrogenase (menaquinone-8 & 0 protons)
   H+ + Menaquinone 8 + NADH + 0.650624 prot_pool -> Menaquinol 8 + NAD+  (cytosol)
   Genes: wrbA [b1004]

784. DsbD reductase
   Fused thiol:disulfide interchange protein (oxidized) + Reduced thioredoxin + 5.96836 prot_pool -> Fused thiol:disulfide interchange protein (reduced) + Oxidized thioredoxin  (cytosol)
   Genes: trxC [b2582] and dsbD [b4136]

785. Thioredoxin reductase (NADPH), EC 1.8.1.9, 1.6.4.5
   H+ + NADPH + Oxidized thioredoxin + 0.107526 prot_pool -> NADP+ + Reduced thioredoxin  (cytosol)
   Genes: trxB [b0888] and trxA [b3781]

786. DsbD reductase
   Fused thiol:disulfide interchange protein (oxidized) + Reduced thioredoxin + 5.67917 prot_pool -> Fused thiol:disulfide interchange protein (reduced) + Oxidized thioredoxin  (cytosol)
   Genes: trxA [b3781] and dsbD [b4136]

787. Thioredoxin reductase (NADPH), EC 1.8.1.9, 1.6.4.5
   H+ + NADPH + Oxidized thioredoxin + 0.116206 prot_pool -> NADP+ + Reduced thioredoxin  (cytosol)
   Genes: trxC [b2582] and trxB [b0888]

788. L-methionine-S-oxide reductase, EC 1.8.4.14, 1.8.4.13
   L-Methionine Sulfoxide + Reduced thioredoxin + 1.56481 prot_pool -> H2O + L-Methionine + Oxidized thioredoxin  (cytosol)
   Genes: trxC [b2582] and msrA [b4219]

789. L-methionine-S-oxide reductase, EC 1.8.4.14, 1.8.4.13
   L-Methionine Sulfoxide + Reduced thioredoxin + 1.41393 prot_pool -> H2O + L-Methionine + Oxidized thioredoxin  (cytosol)
   Genes: trxA [b3781] and msrA [b4219]

790. L-methionine-S-oxide reductase, EC 1.8.4.14, 1.8.4.13
   L-Methionine Sulfoxide + Reduced thioredoxin + 4.08237 prot_pool -> H2O + L-Methionine + Oxidized thioredoxin  (cytosol)
   Genes: bisC [b3551] and trxC [b2582]

791. L-methionine-S-oxide reductase, EC 1.8.4.14, 1.8.4.13
   L-Methionine Sulfoxide + Reduced thioredoxin + 3.93148 prot_pool -> H2O + L-Methionine + Oxidized thioredoxin  (cytosol)
   Genes: bisC [b3551] and trxA [b3781]

792. L-methionine-R-sulfoxide reductase, EC 1.8.4.14
   L-methionine-R-sulfoxide + Reduced thioredoxin + 1.24823 prot_pool -> H2O + L-Methionine + Oxidized thioredoxin  (cytosol)
   Genes: trxC [b2582] and msrB [b1778]

793. L-methionine-R-sulfoxide reductase, EC 1.8.4.14
   L-methionine-R-sulfoxide + Reduced thioredoxin + 1.09734 prot_pool -> H2O + L-Methionine + Oxidized thioredoxin  (cytosol)
   Genes: trxA [b3781] and msrB [b1778]

794. L-methionine-R-sulfoxide reductase, EC 1.8.4.14
   L-methionine-R-sulfoxide + Reduced thioredoxin + 1.20487 prot_pool -> H2O + L-Methionine + Oxidized thioredoxin  (cytosol)
   Genes: msrC [b1832] and trxA [b3781]

795. L-methionine-R-sulfoxide reductase, EC 1.8.4.14
   L-methionine-R-sulfoxide + Reduced thioredoxin + 1.35576 prot_pool -> H2O + L-Methionine + Oxidized thioredoxin  (cytosol)
   Genes: msrC [b1832] and trxC [b2582]

796. Phosphoadenylyl-sulfate reductase (thioredoxin), EC 1.8.4.8
   3'-Phosphoadenylyl sulfate + Reduced thioredoxin + 36.0954 prot_pool -> 2 H+ + Adenosine 3',5'-bisphosphate + Sulfite + Oxidized thioredoxin  (cytosol)
   Genes: trxC [b2582] and cysH [b2762]

797. Phosphoadenylyl-sulfate reductase (thioredoxin), EC 1.8.4.8
   3'-Phosphoadenylyl sulfate + Reduced thioredoxin + 32.9876 prot_pool -> 2 H+ + Adenosine 3',5'-bisphosphate + Sulfite + Oxidized thioredoxin  (cytosol)
   Genes: trxA [b3781] and cysH [b2762]

798. Ribonucleoside-diphosphate reductase (ADP), EC 1.17.4.1
   ADP + Reduced thioredoxin + 3.11901 prot_pool -> DADP + H2O + Oxidized thioredoxin  (cytosol)
   Genes: trxC [b2582] and nrdA [b2234] and nrdB [b2235]

799. Ribonucleoside-diphosphate reductase (ADP), EC 1.17.4.1
   ADP + Reduced thioredoxin + 3.03831 prot_pool -> DADP + H2O + Oxidized thioredoxin  (cytosol)
   Genes: trxA [b3781] and nrdA [b2234] and nrdB [b2235]

800. Ribonucleoside-diphosphate reductase (GDP), EC 1.17.4.1
   GDP + Reduced thioredoxin + 3.03831 prot_pool -> DGDP + H2O + Oxidized thioredoxin  (cytosol)
   Genes: trxA [b3781] and nrdA [b2234] and nrdB [b2235]

801. Ribonucleoside-diphosphate reductase (GDP), EC 1.17.4.1
   GDP + Reduced thioredoxin + 3.11901 prot_pool -> DGDP + H2O + Oxidized thioredoxin  (cytosol)
   Genes: trxC [b2582] and nrdA [b2234] and nrdB [b2235]

802. Ribonucleoside-diphosphate reductase (CDP), EC 1.17.4.1
   CDP + Reduced thioredoxin + 3.03831 prot_pool -> DCDP + H2O + Oxidized thioredoxin  (cytosol)
   Genes: trxA [b3781] and nrdA [b2234] and nrdB [b2235]

803. Ribonucleoside-diphosphate reductase (CDP), EC 1.17.4.1
   CDP + Reduced thioredoxin + 3.11901 prot_pool -> DCDP + H2O + Oxidized thioredoxin  (cytosol)
   Genes: trxC [b2582] and nrdA [b2234] and nrdB [b2235]

804. Ribonucleoside-diphosphate reductase (UDP), EC 1.17.4.1
   Reduced thioredoxin + UDP + 3.03831 prot_pool -> DUDP + H2O + Oxidized thioredoxin  (cytosol)
   Genes: trxA [b3781] and nrdA [b2234] and nrdB [b2235]

805. Ribonucleoside-diphosphate reductase (UDP), EC 1.17.4.1
   Reduced thioredoxin + UDP + 3.11901 prot_pool -> DUDP + H2O + Oxidized thioredoxin  (cytosol)
   Genes: nrdA [b2234] and nrdB [b2235] and trxC [b2582]

806. Hydrogen peroxide reductase (thioredoxin), EC 1.11.1.15, 1.11.1.16
   Hydrogen peroxide + Reduced thioredoxin + 0.156668 prot_pool -> 2 H2O + Oxidized thioredoxin  (cytosol)
   Genes: trxA [b3781] and bcp [b2480]

807. Hydrogen peroxide reductase (thioredoxin), EC 1.11.1.15, 1.11.1.16
   Hydrogen peroxide + Reduced thioredoxin + 0.108929 prot_pool -> 2 H2O + Oxidized thioredoxin  (cytosol)
   Genes: btuE [b1710]

808. Hydrogen peroxide reductase (thioredoxin), EC 1.11.1.15, 1.11.1.16
   Hydrogen peroxide + Reduced thioredoxin + 0.176612 prot_pool -> 2 H2O + Oxidized thioredoxin  (cytosol)
   Genes: trxC [b2582] and bcp [b2480]

809. Homoserine dehydrogenase (NADPH), EC 1.1.1.3
   L-Homoserine + NADP+ + 0.435469 prot_pool -> L-Aspartate 4-semialdehyde + H+ + NADPH  (cytosol)
   Genes: metL [b3940]

810. Homoserine dehydrogenase (NADPH) (reversible), EC 1.1.1.3
   L-Aspartate 4-semialdehyde + H+ + NADPH + 0.435469 prot_pool -> L-Homoserine + NADP+  (cytosol)
   Genes: metL [b3940]

811. Homoserine dehydrogenase (NADPH), EC 1.1.1.3
   L-Homoserine + NADP+ + 0.436606 prot_pool -> L-Aspartate 4-semialdehyde + H+ + NADPH  (cytosol)
   Genes: thrA [b0002]

812. Homoserine dehydrogenase (NADPH) (reversible), EC 1.1.1.3
   L-Aspartate 4-semialdehyde + H+ + NADPH + 0.436606 prot_pool -> L-Homoserine + NADP+  (cytosol)
   Genes: thrA [b0002]

813. Nucleoside-diphosphate kinase (ATP:CDP), EC 2.7.4.6
   ATP + CDP + 0.00206009 prot_pool -> ADP + CTP  (cytosol)
   Genes: ndk [b2518]

814. Nucleoside-diphosphate kinase (ATP:CDP) (reversible), EC 2.7.4.6
   ADP + CTP + 0.0187567 prot_pool -> ATP + CDP  (cytosol)
   Genes: ndk [b2518]

815. Nucleoside-diphosphate kinase (ATP:CDP), EC 2.7.4.6
   ATP + CDP + 0.00314229 prot_pool -> ADP + CTP  (cytosol)
   Genes: adk [b0474]

816. Nucleoside-diphosphate kinase (ATP:CDP) (reversible), EC 2.7.4.6
   ADP + CTP + 0.0286099 prot_pool -> ATP + CDP  (cytosol)
   Genes: adk [b0474]

817. Nucleoside triphosphate pyrophosphorylase (ctp), EC 3.6.1.8, 3.6.1.9, 3.6.1.65
   CTP + H2O + 0.270106 prot_pool -> CMP + H+ + Diphosphate  (cytosol)
   Genes: nudG [b1759]

818. Nucleoside triphosphate pyrophosphorylase (ctp), EC 3.6.1.8, 3.6.1.9, 3.6.1.65
   CTP + H2O + 0.327433 prot_pool -> CMP + H+ + Diphosphate  (cytosol)
   Genes: mazG [b2781]

819. Nucleoside-diphosphate kinase (ATP:dTDP), EC 2.7.4.6
   ATP + DTDP + 0.00314229 prot_pool -> ADP + DTTP  (cytosol)
   Genes: adk [b0474]

820. Nucleoside-diphosphate kinase (ATP:dTDP) (reversible), EC 2.7.4.6
   ADP + DTTP + 0.00314229 prot_pool -> ATP + DTDP  (cytosol)
   Genes: adk [b0474]

821. Nucleoside-diphosphate kinase (ATP:dTDP), EC 2.7.4.6
   ATP + DTDP + 0.00206009 prot_pool -> ADP + DTTP  (cytosol)
   Genes: ndk [b2518]

822. Nucleoside-diphosphate kinase (ATP:dTDP) (reversible), EC 2.7.4.6
   ADP + DTTP + 0.00206009 prot_pool -> ATP + DTDP  (cytosol)
   Genes: ndk [b2518]

823. Nucleoside triphosphate pyrophosphorylase (dttp), EC 3.6.1.19, 3.6.1.9
   DTTP + H2O + 0.19646 prot_pool -> DTMP + H+ + Diphosphate  (cytosol)
   Genes: mazG [b2781]

824. 5'-nucleotidase (dTMP), EC 3.1.3.35, 3.1.3.89, 3.1.3.5
   DTMP + H2O + 0.00987084 prot_pool -> Phosphate + Thymidine  (cytosol)
   Genes: umpG [b2744]

825. 5'-nucleotidase (dTMP), EC 3.1.3.35, 3.1.3.89, 3.1.3.5
   DTMP + H2O + 0.231186 prot_pool -> Phosphate + Thymidine  (cytosol)
   Genes: yjjG [b4374]

826. 5'-nucleotidase (dTMP), EC 3.1.3.35, 3.1.3.89, 3.1.3.5
   DTMP + H2O + 39.4236 prot_pool -> Phosphate + Thymidine  (cytosol)
   Genes: yfbR [b2291]

827. 5'-nucleotidase (dTMP), EC 3.1.3.35, 3.1.3.89, 3.1.3.5
   DTMP + H2O + 0.00743248 prot_pool -> Phosphate + Thymidine  (cytosol)
   Genes: yfdR [b2361]

828. Nucleoside triphosphate pyrophosphorylase (dttp), EC 3.6.1.19, 3.6.1.9
   DTTP + H2O + 0.105756 prot_pool -> DTMP + H+ + Diphosphate  (cytosol)
   Genes: nudI [b2251]

829. Nucleoside triphosphate pyrophosphorylase (dttp), EC 3.6.1.19, 3.6.1.9
   DTTP + H2O + 0.138986 prot_pool -> DTMP + H+ + Diphosphate  (cytosol)
   Genes: yhdE [b3248]

830. Ornithine carbamoyltransferase, EC 2.1.3.3
   Carbamoyl phosphate + Ornithine + 0.0750142 prot_pool -> L-Citrulline + H+ + Phosphate  (cytosol)
   Genes: argI [b4254]

831. Ornithine carbamoyltransferase (reversible), EC 2.1.3.3
   L-Citrulline + H+ + Phosphate + 0.341731 prot_pool -> Carbamoyl phosphate + Ornithine  (cytosol)
   Genes: argI [b4254]

832. Ornithine carbamoyltransferase, EC 2.1.3.3
   Carbamoyl phosphate + Ornithine + 0.00902623 prot_pool -> L-Citrulline + H+ + Phosphate  (cytosol)
   Genes: argF [b0273]

833. Ornithine carbamoyltransferase (reversible), EC 2.1.3.3
   L-Citrulline + H+ + Phosphate + 0.340991 prot_pool -> Carbamoyl phosphate + Ornithine  (cytosol)
   Genes: argF [b0273]

834. Ornithine Decarboxylase, EC 4.1.1.17
   H+ + Ornithine + 6.48824 prot_pool -> CO2 + Putrescine  (cytosol)
   Genes: speC [b2965]

835. Ornithine Decarboxylase, EC 4.1.1.17
   H+ + Ornithine + 6.73333 prot_pool -> CO2 + Putrescine  (cytosol)
   Genes: speF [b0693]

836. Phosphoglycerate mutase, EC 5.4.2.1, 5.4.2.11, 5.4.2.12
   D-Glycerate 2-phosphate + 0.0360556 prot_pool -> 3-Phospho-D-glycerate  (cytosol)
   Genes: gpmA [b0755]

837. Phosphoglycerate mutase (reversible), EC 5.4.2.1, 5.4.2.11, 5.4.2.12
   3-Phospho-D-glycerate + 0.024037 prot_pool -> D-Glycerate 2-phosphate  (cytosol)
   Genes: gpmA [b0755]

838. Phosphoglycerate mutase, EC 5.4.2.1, 5.4.2.11, 5.4.2.12
   D-Glycerate 2-phosphate + 1.56094 prot_pool -> 3-Phospho-D-glycerate  (cytosol)
   Genes: gpmM [b3612]

839. Phosphoglycerate mutase (reversible), EC 5.4.2.1, 5.4.2.11, 5.4.2.12
   3-Phospho-D-glycerate + 0.70952 prot_pool -> D-Glycerate 2-phosphate  (cytosol)
   Genes: gpmM [b3612]

840. Pyridoxal kinase, EC 2.7.1.35
   ATP + Pyridoxal + 3.72548 prot_pool -> ADP + H+ + Pyridoxal 5'-phosphate  (cytosol)
   Genes: pdxK [b2418]

841. Pyridoxal 5-phosphate phosphatase, EC 3.1.3.74
   H2O + Pyridoxal 5'-phosphate + 0.434865 prot_pool -> Phosphate + Pyridoxal  (cytosol)
   Genes: cof [b0446]

842. Pyridoxal kinase, EC 2.7.1.35
   ATP + Pyridoxal + 3.78285 prot_pool -> ADP + H+ + Pyridoxal 5'-phosphate  (cytosol)
   Genes: pdxY [b1636]

843. Pyridoxal 5-phosphate phosphatase, EC 3.1.3.74
   H2O + Pyridoxal 5'-phosphate + 0.589444 prot_pool -> Phosphate + Pyridoxal  (cytosol)
   Genes: yigL [b3826]

844. Pyridoxal 5-phosphate phosphatase, EC 3.1.3.74
   H2O + Pyridoxal 5'-phosphate + 0.432431 prot_pool -> Phosphate + Pyridoxal  (cytosol)
   Genes: ybhA [b0766]

845. Pyridoxal 5-phosphate phosphatase, EC 3.1.3.74
   H2O + Pyridoxal 5'-phosphate + 0.388932 prot_pool -> Phosphate + Pyridoxal  (cytosol)
   Genes: umpH [b0675]

846. Shikimate dehydrogenase, EC 1.1.1.25, 1.1.1.282
   3-Dehydroshikimate + H+ + NADPH + 0.0344749 prot_pool -> NADP+ + Shikimate  (cytosol)
   Genes: aroE [b3281]

847. Shikimate dehydrogenase (reversible), EC 1.1.1.25, 1.1.1.282
   NADP+ + Shikimate + 0.0344749 prot_pool -> 3-Dehydroshikimate + H+ + NADPH  (cytosol)
   Genes: aroE [b3281]

848. Shikimate dehydrogenase, EC 1.1.1.25, 1.1.1.282
   3-Dehydroshikimate + H+ + NADPH + 36.1435 prot_pool -> NADP+ + Shikimate  (cytosol)
   Genes: ydiB [b1692]

849. Shikimate dehydrogenase (reversible), EC 1.1.1.25, 1.1.1.282
   NADP+ + Shikimate + 36.1435 prot_pool -> 3-Dehydroshikimate + H+ + NADPH  (cytosol)
   Genes: ydiB [b1692]

850. Shikimate kinase, EC 2.7.1.71
   ATP + Shikimate + 0.0971576 prot_pool -> ADP + H+ + Shikimate 5-phosphate  (cytosol)
   Genes: aroK [b3390]

851. Shikimate kinase, EC 2.7.1.71
   ATP + Shikimate + 0.088662 prot_pool -> ADP + H+ + Shikimate 5-phosphate  (cytosol)
   Genes: aroL [b0388]